Protein export - Campylobacter jejuni subsp. jejuni 81-176
KEGG pathway cjj03060
Organism: Campylobacter jejuni subsp. jejuni 81-176 (Prokaryotes > Bacteria > Campylobacterota > Campylobacter)
Genes are placed on KEGG's reference pathway by orthology. The organism may not use every step.
Class: Genetic Information Processing > Folding, sorting and degradation

[Genes]
* secY (CJJ81176_1685): preprotein translocase, SecY subunit [K03076]
* secE (CJJ81176_0502): preprotein translocase, SecE subunit [K03073]
* secG (CJJ81176_0260): preprotein translocase, SecG subunit [K03075]
* secD (CJJ81176_1111): protein-export membrane protein SecD [K03072]
* secF (CJJ81176_1110): protein-export membrane protein SecF [K03074]
* yajC (CJJ81176_1112): preprotein translocase, YajC subunit [K03210]
* CJJ81176_0981: inner membrane protein, 60 kDa [K03217]
* secA (CJJ81176_0966): preprotein translocase, SecA subunit [K03070; EC 7.4.2.8]
* ffh (CJJ81176_0732): signal recognition particle protein [K03106; EC 3.6.5.4]
* ftsY (CJJ81176_1221): signal recognition particle-docking protein FtsY [K03110]
* CJJ81176_1191: twin-arginine translocation protein, TatA/E family [K03116]
* tatB (CJJ81176_0607): twin-arginine translocation protein TatB [K03117]
* tatC (CJJ81176_0606): Sec-independent protein translocase TatC [K03118]
* lepB (CJJ81176_0872): signal peptidase I [K03100; EC 3.4.21.89]
* lspA (CJJ81176_0384): signal peptidase II [K03101; EC 3.4.23.36]
